A KEGG organism pathway
Organism: Paraburkholderia tropica (Prokaryotes > Bacteria > Betaproteobacteria > Paraburkholderia)
Derived from the reference map by orthology, which does not show that the pathway is active here.
Only part of this genome's gene assignments is listed here. (part 3 of 10)

Reaction sequence 19
5) Shikimate <=> Shikimate 3-phosphate. ATP + Shikimate <=> ADP + Shikimate 3-phosphate (R02412, EC 2.7.1.71). Catalysed by shikimate kinase: G5S35_13185.
6) Shikimate 3-phosphate <=> 5-O-(1-Carboxyvinyl)-3-phosphoshikimate. Phosphoenolpyruvate + Shikimate 3-phosphate <=> Orthophosphate + 5-O-(1-Carboxyvinyl)-3-phosphoshikimate (R03460, EC 2.5.1.19). Catalysed by 3-phosphoshikimate 1-carboxyvinyltransferase: aroA (G5S35_10460).
7) 5-O-(1-Carboxyvinyl)-3-phosphoshikimate <=> Chorismate. 5-O-(1-Carboxyvinyl)-3-phosphoshikimate <=> Chorismate + Orthophosphate (R01714, EC 4.2.3.5). Catalysed by chorismate synthase: aroC (G5S35_05350).

Reaction sequence 20 (genes listed for only part of it)
1) Acetyl-CoA + Oxaloacetate <=> Citrate. Reaction R00351 (G5S35_09245, G5S35_11360, gltA, G5S35_32565, G5S35_38620, prpC), as in step 1 of reaction sequence 3.
2) Citrate <=> cis-Aconitate. Reaction R01325 (acnA), as in step 2 of reaction sequence 3.
3) cis-Aconitate <=> Isocitrate. Reaction R01900 (acnA), as in step 2 of reaction sequence 3.
4) Isocitrate <=> Glyoxylate. Isocitrate <=> Succinate + Glyoxylate (R00479, EC 4.1.3.1). Catalysed by isocitrate/methylisocitrate lyase: aceA, G5S35_16575.
5) Acetyl-CoA + Glyoxylate <=> (S)-Malate. (S)-Malate + CoA <=> Acetyl-CoA + H2O + Glyoxylate (R00472, EC 2.3.3.9). Catalysed by malate synthase: G5S35_06320. Alternatively: L-Malyl-CoA <=> Acetyl-CoA + Glyoxylate (R00473, EC 4.1.3.24). Catalysed by malyl-CoA/(S)-citramalyl-CoA lyase: G5S35_34875. Then: L-Malyl-CoA + H2O <=> (S)-Malate + CoA (R10612).
6) (S)-Malate <=> Oxaloacetate. Reaction R00342 (G5S35_21950), as in step 10 of reaction sequence 3.

Reaction sequence 21
1) L-Aspartate <=> Iminoaspartate. L-Aspartate + Oxygen <=> Iminoaspartate + Hydrogen peroxide (R00481, EC 1.4.3.16). Catalysed by L-aspartate oxidase: nadB (G5S35_11170). Alternatively: L-Aspartate + NAD+ <=> Iminoaspartate + NADH + H+ (R07410, EC 1.4.1.21). Catalysed by aspartate dehydrogenase: G5S35_32840. Alternatively: L-Aspartate + NADP+ <=> Iminoaspartate + NADPH + H+ (R07407, EC 1.4.1.21). Catalysed by aspartate dehydrogenase: G5S35_32840.
2) Iminoaspartate <=> Quinolinate. Quinolinate + 2 H2O + Orthophosphate <=> Iminoaspartate + Glycerone phosphate (R04292, EC 2.5.1.72). Catalysed by quinolinate synthase: nadA (G5S35_11180).
3) Quinolinate <=> Nicotinate D-ribonucleotide. Nicotinate D-ribonucleotide + Diphosphate + CO2 <=> Quinolinate + 5-Phospho-alpha-D-ribose 1-diphosphate (R03348, EC 2.4.2.19). Catalysed by nicotinate-nucleotide pyrophosphorylase (carboxylating): G5S35_11175.
4) Nicotinate D-ribonucleotide <=> Deamino-NAD+. ATP + Nicotinate D-ribonucleotide <=> Diphosphate + Deamino-NAD+ (R03005, EC 2.7.7.18). Catalysed by nicotinate-nucleotide adenylyltransferase: G5S35_04560.
5) Deamino-NAD+ <=> NAD+. ATP + Deamino-NAD+ + L-Glutamine + H2O <=> AMP + Diphosphate + NAD+ + L-Glutamate (R00257, EC 6.3.5.1). Catalysed by NAD+ synthase (glutamine-hydrolysing): G5S35_03720.

Reaction sequence 22 (genes listed for only part of it)
1) trans-Cinnamate <=> cis-3-(3-Carboxyethenyl)-3,5-cyclohexadiene-1,2-diol. trans-Cinnamate + Oxygen + NADH + H+ <=> cis-3-(3-Carboxyethenyl)-3,5-cyclohexadiene-1,2-diol + NAD+ (R06783, EC 1.14.12.19). Catalysed by 3-phenylpropionate/trans-cinnamate dioxygenase ferredoxin reductase component: G5S35_14885, G5S35_28465, G5S35_32825; 3-phenylpropionate/trans-cinnamate dioxygenase ferredoxin component: G5S35_24715, G5S35_32885.
2) cis-3-(3-Carboxyethenyl)-3,5-cyclohexadiene-1,2-diol <=> trans-2,3-Dihydroxycinnamate. Reaction R06785.
3) From the substrate of step 1: trans-Cinnamate <=> trans-3-Hydroxycinnamate. Reaction R06781.
4) trans-3-Hydroxycinnamate <=> trans-2,3-Dihydroxycinnamate. trans-3-Hydroxycinnamate + Oxygen + NADH + H+ <=> trans-2,3-Dihydroxycinnamate + H2O + NAD+ (R06787, EC 1.14.13.127). Catalysed by 3-(3-hydroxy-phenyl)propionate hydroxylase: G5S35_17310, G5S35_20455, G5S35_21470.
5) trans-2,3-Dihydroxycinnamate <=> 2-Hydroxy-6-ketononatrienedioate. trans-2,3-Dihydroxycinnamate + Oxygen <=> 2-Hydroxy-6-ketononatrienedioate (R06788, EC 1.13.11.16). Catalysed by 2,3-dihydroxyphenylpropionate 1,2-dioxygenase: G5S35_21475.
6) 2-Hydroxy-6-ketononatrienedioate <=> 2-Hydroxy-2,4-pentadienoate. 2-Hydroxy-6-ketononatrienedioate + H2O <=> 2-Hydroxy-2,4-pentadienoate + Fumarate (R06789, EC 3.7.1.14). Catalysed by 2-hydroxy-6-oxonona-2,4-dienedioate hydrolase: G5S35_21500.
7) 2-Hydroxy-2,4-pentadienoate <=> 4-Hydroxy-2-oxopentanoate. 2-Hydroxy-2,4-pentadienoate + H2O <=> 4-Hydroxy-2-oxopentanoate (R02601, EC 4.2.1.80). Catalysed by 2-keto-4-pentenoate hydratase: G5S35_07035, mhpD (G5S35_21480).
8) 4-Hydroxy-2-oxopentanoate <=> Acetaldehyde. Acetaldehyde + Pyruvate <=> 4-Hydroxy-2-oxopentanoate (R00750, EC 4.1.3.39). Catalysed by 4-hydroxy 2-oxovalerate aldolase: dmpG (G5S35_21490).
9) Acetaldehyde <=> Acetyl-CoA. Acetaldehyde + CoA + NAD+ <=> Acetyl-CoA + NADH + H+ (R00228, EC 1.2.1.10). Catalysed by acetaldehyde dehydrogenase / alcohol dehydrogenase: adhE (G5S35_30260); acetaldehyde dehydrogenase: G5S35_21485.

Reaction sequence 23
1) Betaine <=> N,N-Dimethylglycine. Betaine + NADH + H+ + Oxygen <=> N,N-Dimethylglycine + NAD+ + Formaldehyde + H2O (R13016, EC 1.14.13.251). Catalysed by glycine betaine monooxygenase A: G5S35_22700; glycine betaine monooxygenase B: G5S35_22705.
2) N,N-Dimethylglycine <=> Sarcosine. N,N-Dimethylglycine + 2 Oxidized ferredoxin + H2O <=> Sarcosine + Formaldehyde + 2 Reduced ferredoxin + 2 H+ (R13028, EC 1.5.7.3). Catalysed by N,N-dimethylglycine/sarcosine dehydrogenase: G5S35_22680; N,N-dimethylglycine/sarcosine dehydrogenase ferredoxin subunit: G5S35_22685; N,N-dimethylglycine/sarcosine catabolism electron transfer flavoprotein subunit alpha: G5S35_22690; N,N-dimethylglycine/sarcosine catabolism electron transfer flavoprotein subunit beta: G5S35_22695.
3) Sarcosine <=> Glycine. Sarcosine + H2O + Oxygen <=> Glycine + Formaldehyde + Hydrogen peroxide (R00610, EC 1.5.3.1). Catalysed by sarcosine oxidase, subunit alpha: G5S35_22640; sarcosine oxidase, subunit beta: G5S35_22630; sarcosine oxidase, subunit delta: G5S35_22635; sarcosine oxidase, subunit gamma: G5S35_22645. Alternatively: Sarcosine + Tetrahydrofolate + Oxygen <=> Glycine + 5,10-Methylenetetrahydrofolate + Hydrogen peroxide (R12967, EC 1.5.3.24). Catalysed by sarcosine oxidase, subunit alpha: G5S35_22640; sarcosine oxidase, subunit beta: G5S35_22630; sarcosine oxidase, subunit delta: G5S35_22635; sarcosine oxidase, subunit gamma: G5S35_22645. Alternatively: Sarcosine + 2 Oxidized ferredoxin + H2O <=> Glycine + Formaldehyde + 2 Reduced ferredoxin + 2 H+ (R13029, EC 1.5.7.3). Catalysed by N,N-dimethylglycine/sarcosine dehydrogenase: G5S35_22680; N,N-dimethylglycine/sarcosine dehydrogenase ferredoxin subunit: G5S35_22685; N,N-dimethylglycine/sarcosine catabolism electron transfer flavoprotein subunit alpha: G5S35_22690; N,N-dimethylglycine/sarcosine catabolism electron transfer flavoprotein subunit beta: G5S35_22695.
4) Glycine <=> L-Serine. 5,10-Methylenetetrahydrofolate + Glycine + H2O <=> Tetrahydrofolate + L-Serine (R00945, EC 2.1.2.1). Catalysed by glycine hydroxymethyltransferase: G5S35_11530, G5S35_22665, G5S35_28875.
5) L-Serine <=> Pyruvate. L-Serine <=> Pyruvate + Ammonia (R00220, EC 4.3.1.17, 4.3.1.19). Catalysed by L-serine dehydratase: G5S35_14355, G5S35_22625; threonine dehydratase: G5S35_07510, ilvA (G5S35_12340), G5S35_24235, ilvA (G5S35_33485).

Reaction sequence 24
1) D-Fructose 6-phosphate <=> D-Glucosamine 6-phosphate. L-Glutamine + D-Fructose 6-phosphate <=> L-Glutamate + D-Glucosamine 6-phosphate (R00768, EC 2.6.1.16). Catalysed by glutamine---fructose-6-phosphate transaminase (isomerizing): G5S35_01370, glmS (G5S35_13700).
2) D-Glucosamine 6-phosphate <=> alpha-D-Glucosamine 1-phosphate. alpha-D-Glucosamine 1-phosphate <=> D-Glucosamine 6-phosphate (R02060, EC 5.4.2.10). Catalysed by phosphoglucosamine mutase: glmM (G5S35_09735).
3) alpha-D-Glucosamine 1-phosphate <=> N-Acetyl-alpha-D-glucosamine 1-phosphate. Acetyl-CoA + alpha-D-Glucosamine 1-phosphate <=> CoA + N-Acetyl-alpha-D-glucosamine 1-phosphate (R05332, EC 2.3.1.157). Catalysed by bifunctional UDP-N-acetylglucosamine pyrophosphorylase / glucosamine-1-phosphate N-acetyltransferase: glmU (G5S35_13705).
4) N-Acetyl-alpha-D-glucosamine 1-phosphate <=> UDP-N-acetyl-alpha-D-glucosamine. UTP + N-Acetyl-alpha-D-glucosamine 1-phosphate <=> Diphosphate + UDP-N-acetyl-alpha-D-glucosamine (R00416, EC 2.7.7.23). Catalysed by bifunctional UDP-N-acetylglucosamine pyrophosphorylase / glucosamine-1-phosphate N-acetyltransferase: glmU.
5) UDP-N-acetyl-alpha-D-glucosamine <=> UDP-N-acetyl-3-(1-carboxyvinyl)-D-glucosamine. Phosphoenolpyruvate + UDP-N-acetyl-alpha-D-glucosamine <=> UDP-N-acetyl-3-(1-carboxyvinyl)-D-glucosamine + Orthophosphate (R00660, EC 2.5.1.7). Catalysed by UDP-N-acetylglucosamine 1-carboxyvinyltransferase: murA (G5S35_13050).
6) UDP-N-acetyl-3-(1-carboxyvinyl)-D-glucosamine <=> UDP-N-acetylmuramate. UDP-N-acetylmuramate + NAD+ <=> UDP-N-acetyl-3-(1-carboxyvinyl)-D-glucosamine + NADH + H+ (R03191, EC 1.3.1.98). Catalysed by UDP-N-acetylmuramate dehydrogenase: murB (G5S35_02650). Alternatively: UDP-N-acetylmuramate + NADP+ <=> UDP-N-acetyl-3-(1-carboxyvinyl)-D-glucosamine + NADPH + H+ (R03192, EC 1.3.1.98). Catalysed by UDP-N-acetylmuramate dehydrogenase: murB.

Reaction sequence 25
1) Chorismate <=> Anthranilate. Chorismate + Ammonia <=> Anthranilate + Pyruvate + H2O (R00985, EC 4.1.3.27). Catalysed by anthranilate synthase component I: G5S35_12765; anthranilate synthase component II: G5S35_12770. Alternatively: Chorismate + L-Glutamine <=> Anthranilate + Pyruvate + L-Glutamate (R00986, EC 4.1.3.27). Catalysed by anthranilate synthase component I: G5S35_12765; anthranilate synthase component II: G5S35_12770.
2) Anthranilate <=> N-(5-Phospho-D-ribosyl)anthranilate. N-(5-Phospho-D-ribosyl)anthranilate + Diphosphate <=> Anthranilate + 5-Phospho-alpha-D-ribose 1-diphosphate (R01073, EC 2.4.2.18). Catalysed by anthranilate phosphoribosyltransferase: trpD (G5S35_12775).
3) N-(5-Phospho-D-ribosyl)anthranilate <=> 1-(2-Carboxyphenylamino)-1-deoxy-D-ribulose 5-phosphate (R03509, EC 5.3.1.24). Catalysed by phosphoribosylanthranilate isomerase: G5S35_22065.
4) 1-(2-Carboxyphenylamino)-1-deoxy-D-ribulose 5-phosphate <=> Indoleglycerol phosphate. 1-(2-Carboxyphenylamino)-1-deoxy-D-ribulose 5-phosphate <=> Indoleglycerol phosphate + CO2 + H2O (R03508, EC 4.1.1.48). Catalysed by indole-3-glycerol phosphate synthase: trpC (G5S35_12780).
5) Indoleglycerol phosphate <=> L-Tryptophan. L-Serine + Indoleglycerol phosphate <=> L-Tryptophan + D-Glyceraldehyde 3-phosphate + H2O (R02722, EC 4.2.1.20). Catalysed by tryptophan synthase alpha chain: G5S35_22080; tryptophan synthase beta chain: trpB (G5S35_22070).

Reaction sequence 26
1) L-Glutamate <=> N-Acetyl-L-glutamate. Acetyl-CoA + L-Glutamate <=> CoA + N-Acetyl-L-glutamate (R00259, EC 2.3.1.1). Catalysed by glutamate N-acetyltransferase / amino-acid N-acetyltransferase: argJ (G5S35_12565); amino-acid N-acetyltransferase: argA (G5S35_05660).
2) N-Acetyl-L-glutamate <=> N-Acetyl-L-glutamate 5-phosphate. ATP + N-Acetyl-L-glutamate <=> ADP + N-Acetyl-L-glutamate 5-phosphate (R02649, EC 2.7.2.8). Catalysed by acetylglutamate kinase: argB (G5S35_00280).
3) N-Acetyl-L-glutamate 5-phosphate <=> N-Acetyl-L-glutamate 5-semialdehyde. N-Acetyl-L-glutamate 5-semialdehyde + Orthophosphate + NADP+ <=> N-Acetyl-L-glutamate 5-phosphate + NADPH + H+ (R03443, EC 1.2.1.38). Catalysed by N-acetyl-gamma-glutamyl-phosphate reductase: argC (G5S35_13635), argC (G5S35_18275).
4) N-Acetyl-L-glutamate 5-semialdehyde <=> N-Acetylornithine. N-Acetylornithine + 2-Oxoglutarate <=> N-Acetyl-L-glutamate 5-semialdehyde + L-Glutamate (R02283, EC 2.6.1.11). Catalysed by acetylornithine/N-succinyldiaminopimelate aminotransferase: G5S35_11115.
5) N-Acetylornithine <=> L-Ornithine. N-Acetylornithine + H2O <=> Acetate + L-Ornithine (R00669, EC 3.5.1.16). Catalysed by acetylornithine deacetylase: argE (G5S35_07505), argE (G5S35_27485), argE (G5S35_28345). Alternatively: N-Acetylornithine + L-Glutamate <=> L-Ornithine + N-Acetyl-L-glutamate (R02282, EC 2.3.1.35). Catalysed by glutamate N-acetyltransferase / amino-acid N-acetyltransferase: argJ.

Reaction sequence 27
1) Uracil <=> 5,6-Dihydrouracil. 5,6-Dihydrouracil + NAD+ <=> Uracil + NADH + H+ (R00977, EC 1.3.1.1). Catalysed by dihydropyrimidine dehydrogenase (NAD+) subunit PreT: G5S35_20430; dihydropyrimidine dehydrogenase (NAD+) subunit PreA: preA (G5S35_20435).
2) 5,6-Dihydrouracil <=> 3-Ureidopropionate. 5,6-Dihydrouracil + H2O <=> 3-Ureidopropionate (R02269, EC 3.5.2.2). Catalysed by dihydropyrimidinase: hydA (G5S35_20445), hydA (G5S35_22940).
3) 3-Ureidopropionate <=> beta-Alanine. 3-Ureidopropionate + H2O <=> beta-Alanine + CO2 + Ammonia (R00905, EC 3.5.1.6). Catalysed by beta-ureidopropionase / N-carbamoyl-L-amino-acid hydrolase: G5S35_04180, G5S35_20425, G5S35_24620, G5S35_25015.
4) New starting compound: Thymine <=> (R)-5,6-Dihydrothymine. (R)-5,6-Dihydrothymine + NAD+ <=> Thymine + NADH + H+ (R11026, EC 1.3.1.1). Catalysed by dihydropyrimidine dehydrogenase (NAD+) subunit PreT: G5S35_20430; dihydropyrimidine dehydrogenase (NAD+) subunit PreA: preA.
5) (R)-5,6-Dihydrothymine <=> (R)-3-Ureidoisobutyrate. (R)-5,6-Dihydrothymine + H2O <=> (R)-3-Ureidoisobutyrate (R03055, EC 3.5.2.2). Catalysed by dihydropyrimidinase: hydA.
6) (R)-3-Ureidoisobutyrate <=> (R)-3-Amino-2-methylpropanoate. (R)-3-Ureidoisobutyrate + H2O <=> (R)-3-Amino-2-methylpropanoate + CO2 + Ammonia (R04666, EC 3.5.1.6). Catalysed by beta-ureidopropionase / N-carbamoyl-L-amino-acid hydrolase: G5S35_04180, G5S35_20425, G5S35_24620, G5S35_25015.

Reaction sequence 28
1) L-Aspartate <=> 4-Phospho-L-aspartate. Reaction R00480 (G5S35_06215), as in step 1 of reaction sequence 10.
2) 4-Phospho-L-aspartate <=> L-Aspartate 4-semialdehyde. Reaction R02291 (asd), as in step 2 of reaction sequence 10.
3) L-Aspartate 4-semialdehyde <=> L-Homoserine. L-Homoserine + NAD+ <=> L-Aspartate 4-semialdehyde + NADH + H+ (R01773, EC 1.1.1.3). Catalysed by homoserine dehydrogenase: G5S35_07845. Alternatively: L-Homoserine + NADP+ <=> L-Aspartate 4-semialdehyde + NADPH + H+ (R01775, EC 1.1.1.3). Catalysed by homoserine dehydrogenase: G5S35_07845.
4) L-Homoserine <=> O-Phospho-L-homoserine. ATP + L-Homoserine <=> ADP + O-Phospho-L-homoserine (R01771, EC 2.7.1.39). Catalysed by homoserine kinase type II: G5S35_22465.
5) O-Phospho-L-homoserine <=> L-Threonine. O-Phospho-L-homoserine + H2O <=> L-Threonine + Orthophosphate (R01466, EC 4.2.3.1). Catalysed by threonine synthase: G5S35_07840.

Reaction sequence 29
1) Nicotinate <=> 6-Hydroxynicotinate. Nicotinate + H2O + 2 Ferricytochrome <=> 6-Hydroxynicotinate + 2 Ferrocytochrome + 2 H+ (R09473, EC 1.17.2.1). Catalysed by nicotinate dehydrogenase subunit A: G5S35_31865, G5S35_35940; nicotinate dehydrogenase subunit B: G5S35_31860, G5S35_31895, G5S35_35935.
2) 6-Hydroxynicotinate <=> 2,5-Dihydroxypyridine. 6-Hydroxynicotinate + NADH + Oxygen + H+ <=> 2,5-Dihydroxypyridine + NAD+ + CO2 + H2O (R08764, EC 1.14.13.114). Catalysed by 6-hydroxynicotinate 3-monooxygenase: G5S35_31870.
3) 2,5-Dihydroxypyridine <=> N-Formylmaleamic acid. 2,5-Dihydroxypyridine + Oxygen <=> N-Formylmaleamic acid (R09125, EC 1.13.11.9). Catalysed by 2,5-dihydroxypyridine 5,6-dioxygenase: G5S35_31885.
4) N-Formylmaleamic acid <=> Maleamate. N-Formylmaleamic acid + H2O <=> Maleamate + Formate (R09126, EC 3.5.1.106). Catalysed by N-formylmaleamate deformylase: G5S35_31880.
5) Maleamate <=> Maleic acid. Maleic acid + Ammonia <=> Maleamate + H2O (R03540, EC 3.5.1.107). Catalysed by maleamate amidohydrolase: G5S35_31890.
6) Maleic acid <=> Fumarate (R01087, EC 5.2.1.1). Catalysed by maleate isomerase: G5S35_23730, G5S35_31875.

Reaction sequence 30
1) D-Glucose 1-phosphate <=> ADP-glucose. ATP + D-Glucose 1-phosphate <=> Diphosphate + ADP-glucose (R00948, EC 2.7.7.27). Catalysed by glucose-1-phosphate adenylyltransferase: glgC (G5S35_09085).
2) ADP-glucose <=> Amylose. ADP-glucose + Amylose <=> ADP + Amylose (R02421, EC 2.4.1.21). Catalysed by starch synthase: glgA (G5S35_09090), glgA (G5S35_30070).
3) Amylose <=> Starch (R02110, EC 2.4.1.18). Catalysed by 1,4-alpha-glucan branching enzyme: glgB (G5S35_22165).
4) Starch <=> Maltodextrin. Starch + n H2O <=> (n+1) Maltodextrin (R11261, EC 3.2.1.68). Catalysed by isoamylase: glgX (G5S35_22160), glgX (G5S35_34495).
5) Maltodextrin <=> 1-alpha-D-[(1->4)-alpha-D-Glucosyl](n-1)-alpha-D-glucopyranoside (R01824, EC 5.4.99.15). Catalysed by (1->4)-alpha-D-glucan 1-alpha-D-glucosylmutase: treY (G5S35_22145).
6) 1-alpha-D-[(1->4)-alpha-D-Glucosyl](n-1)-alpha-D-glucopyranoside <=> alpha,alpha-Trehalose. 1-alpha-D-[(1->4)-alpha-D-Glucosyl](n-1)-alpha-D-glucopyranoside + H2O <=> alpha,alpha-Trehalose + Maltodextrin (R11256, EC 3.2.1.141). Catalysed by maltooligosyltrehalose trehalohydrolase: treZ (G5S35_22155).

Reaction sequence 31
1) UDP <=> dUDP. Reaction R02018 (G5S35_12440, G5S35_18705, G5S35_12435), as in step 7 of reaction sequence 15.
2) dUDP <=> dUTP. Reaction R02331 (ndk), as in step 8 of reaction sequence 15.
3) dUTP <=> dUMP. dUTP + H2O <=> dUMP + Diphosphate (R02100, EC 3.6.1.23). Catalysed by dUTP diphosphatase: dut (G5S35_11230).
4) dUMP <=> dTMP. dUMP + 5,10-Methylenetetrahydrofolate <=> Dihydrofolate + dTMP (R02101, EC 2.1.1.45). Catalysed by thymidylate synthase: G5S35_10215.
5) dTMP <=> dTDP. ATP + dTMP <=> ADP + dTDP (R02094, EC 2.7.4.9). Catalysed by dTMP kinase: G5S35_07255.
6) dTDP <=> dTTP. ATP + dTDP <=> ADP + dTTP (R02093, EC 2.7.4.6). Catalysed by nucleoside-diphosphate kinase: ndk.

Reaction sequence 32 (genes listed for only part of it)
1) AMP <=> IMP. Reaction R00181.
2) IMP <=> Inosine. IMP + H2O <=> Inosine + Orthophosphate (R01126, EC 3.1.3.5). Catalysed by 5'-nucleotidase: G5S35_12345; 5'/3'-nucleotidase: surE (G5S35_07680), surE (G5S35_15720).
3) From the substrate of step 1: AMP <=> Adenosine. AMP + H2O <=> Adenosine + Orthophosphate (R00183, EC 3.1.3.5). Catalysed by 5'-nucleotidase: G5S35_12345; 5'/3'-nucleotidase: surE.
4) Adenosine <=> Inosine. Adenosine + H2O <=> Inosine + Ammonia (R01560, EC 3.5.4.4). Catalysed by purine-nucleoside/S-methyl-5'-thioadenosine phosphorylase / adenosine deaminase: pgeF (G5S35_07630).
5) Inosine <=> Hypoxanthine. Inosine + Orthophosphate <=> Hypoxanthine + alpha-D-Ribose 1-phosphate (R01863, EC 2.4.2.1). Catalysed by purine-nucleoside/S-methyl-5'-thioadenosine phosphorylase / adenosine deaminase: pgeF; purine/pyrimidine-nucleoside phosphorylase: G5S35_19635.
6) Hypoxanthine <=> Xanthine. Hypoxanthine + NAD+ + H2O <=> Xanthine + NADH + H+ (R01768, EC 1.17.1.4). Catalysed by xanthine dehydrogenase YagR molybdenum-binding subunit: G5S35_19370; xanthine dehydrogenase YagS FAD-binding subunit: G5S35_19365; xanthine dehydrogenase small subunit: xdhA (G5S35_02730); xanthine dehydrogenase large subunit: xdhB (G5S35_02735); xanthine dehydrogenase YagT iron-sulfur-binding subunit: G5S35_19360.
7) Xanthine <=> Urate. Xanthine + NAD+ + H2O <=> Urate + NADH + H+ (R02103, EC 1.17.1.4). Catalysed by xanthine dehydrogenase YagR molybdenum-binding subunit: G5S35_19370; xanthine dehydrogenase YagS FAD-binding subunit: G5S35_19365; xanthine dehydrogenase small subunit: xdhA; xanthine dehydrogenase large subunit: xdhB; xanthine dehydrogenase YagT iron-sulfur-binding subunit: G5S35_19360.

Reaction sequence 33
1) IMP <=> Xanthosine 5'-phosphate. IMP + NAD+ + H2O <=> Xanthosine 5'-phosphate + NADH + H+ (R01130, EC 1.1.1.205). Catalysed by IMP dehydrogenase: guaB (G5S35_06610).
2) Xanthosine 5'-phosphate <=> GMP. ATP + Xanthosine 5'-phosphate + Ammonia <=> AMP + Diphosphate + GMP (R01230, EC 6.3.5.2). Catalysed by GMP synthase (glutamine-hydrolysing): guaA (G5S35_06620), G5S35_14580. Alternatively: ATP + Xanthosine 5'-phosphate + L-Glutamine + H2O <=> AMP + Diphosphate + GMP + L-Glutamate (R01231, EC 6.3.5.2). Catalysed by GMP synthase (glutamine-hydrolysing): guaA, G5S35_14580.
3) GMP <=> GDP. ATP + GMP <=> ADP + GDP (R00332, EC 2.7.4.8). Catalysed by guanylate kinase: gmk (G5S35_10720).
4) GDP <=> GTP. ATP + GDP <=> ADP + GTP (R00330, EC 2.7.4.6). Catalysed by nucleoside-diphosphate kinase: ndk.

Reaction sequence 34
1) UMP <=> UDP. ATP + UMP <=> ADP + UDP (R00158, EC 2.7.4.22). Catalysed by uridylate kinase: G5S35_06500.
2) UDP <=> UTP. ATP + UDP <=> ADP + UTP (R00156, EC 2.7.4.6). Catalysed by nucleoside-diphosphate kinase: ndk.
3) UTP <=> CTP. ATP + UTP + Ammonia <=> ADP + Orthophosphate + CTP (R00571, EC 6.3.4.2). Catalysed by CTP synthase: G5S35_05940, G5S35_24240. Alternatively: ATP + UTP + L-Glutamine + H2O <=> ADP + Orthophosphate + CTP + L-Glutamate (R00573, EC 6.3.4.2). Catalysed by CTP synthase: G5S35_05940, G5S35_24240.
4) CTP <=> CDP. ATP + CDP <=> ADP + CTP (R00570, EC 2.7.4.6). Catalysed by nucleoside-diphosphate kinase: ndk.

Reaction sequence 35
1) Sedoheptulose 7-phosphate <=> D-glycero-beta-D-manno-Heptose 7-phosphate (R05645, EC 5.3.1.28). Catalysed by D-sedoheptulose 7-phosphate isomerase: G5S35_00585.
2) D-glycero-beta-D-manno-Heptose 7-phosphate <=> D-glycero-beta-D-manno-Heptose 1,7-bisphosphate. ATP + D-glycero-beta-D-manno-Heptose 7-phosphate <=> ADP + D-glycero-beta-D-manno-Heptose 1,7-bisphosphate (R05646, EC 2.7.1.167). Catalysed by D-glycero-beta-D-manno-heptose-7-phosphate kinase: rfaE1 (G5S35_10425).
3) D-glycero-beta-D-manno-Heptose 1,7-bisphosphate <=> D-glycero-beta-D-manno-Heptose 1-phosphate. D-glycero-beta-D-manno-Heptose 1,7-bisphosphate + H2O <=> D-glycero-beta-D-manno-Heptose 1-phosphate + Orthophosphate (R05647, EC 3.1.3.82). Catalysed by D-glycero-D-manno-heptose 1,7-bisphosphate phosphatase: gmhB (G5S35_12105).
4) D-glycero-beta-D-manno-Heptose 1-phosphate <=> ADP-D-glycero-beta-D-manno-heptose. ATP + D-glycero-beta-D-manno-Heptose 1-phosphate <=> Diphosphate + ADP-D-glycero-beta-D-manno-heptose (R05644, EC 2.7.7.70). Catalysed by D-glycero-beta-D-manno-heptose 1-phosphate adenylyltransferase: rfaE2 (G5S35_00915).
5) ADP-D-glycero-beta-D-manno-heptose <=> ADP-L-glycero-beta-D-manno-heptose (R05176, EC 5.1.3.20). Catalysed by ADP-L-glycero-D-manno-heptose 6-epimerase: rfaD (G5S35_10420).

Reaction sequence 36
1) L-Tyrosine <=> 3-(4-Hydroxyphenyl)pyruvate. L-Tyrosine + 2-Oxoglutarate <=> 3-(4-Hydroxyphenyl)pyruvate + L-Glutamate (R00734, EC 2.6.1.1, 2.6.1.57, 2.6.1.9). Catalysed by aspartate aminotransferase: G5S35_18245, G5S35_24245; histidinol-phosphate aminotransferase: G5S35_01460, G5S35_10470, G5S35_13035; aromatic-amino-acid transaminase: G5S35_06635, G5S35_09540.
2) 3-(4-Hydroxyphenyl)pyruvate <=> Homogentisate. 3-(4-Hydroxyphenyl)pyruvate + Oxygen <=> Homogentisate + CO2 (R02521, EC 1.13.11.27). Catalysed by 4-hydroxyphenylpyruvate dioxygenase: hppD (G5S35_13590), G5S35_18035.
3) Homogentisate <=> 4-Maleylacetoacetate. Homogentisate + Oxygen <=> 4-Maleylacetoacetate (R02519, EC 1.13.11.5). Catalysed by homogentisate 1,2-dioxygenase: G5S35_02660.
4) 4-Maleylacetoacetate <=> 4-Fumarylacetoacetate (R03181, EC 5.2.1.2). Catalysed by maleylacetoacetate isomerase: maiA (G5S35_01435).
5) 4-Fumarylacetoacetate <=> Acetoacetate + Fumarate. Acetoacetate + Fumarate <=> 4-Fumarylacetoacetate + H2O (R01364, EC 3.7.1.2). Catalysed by fumarylacetoacetase: fahA (G5S35_02665); fumarylacetoacetate (FAA) hydrolase: G5S35_00885, G5S35_29420.

Reaction sequence 37
1) L-Histidine <=> Urocanate. L-Histidine <=> Urocanate + Ammonia (R01168, EC 4.3.1.3). Catalysed by histidine ammonia-lyase: hutH (G5S35_09140), G5S35_25905, G5S35_26800.
2) Urocanate <=> 4-Imidazolone-5-propanoate. 4-Imidazolone-5-propanoate <=> Urocanate + H2O (R02914, EC 4.2.1.49). Catalysed by urocanate hydratase: G5S35_17160.
3) 4-Imidazolone-5-propanoate <=> N-Formimino-L-glutamate. 4-Imidazolone-5-propanoate + H2O <=> N-Formimino-L-glutamate (R02288, EC 3.5.2.7). Catalysed by imidazolonepropionase: G5S35_17150.
4) N-Formimino-L-glutamate <=> N-Formyl-L-glutamate. N-Formimino-L-glutamate + H2O <=> N-Formyl-L-glutamate + Ammonia (R02286, EC 3.5.3.13). Catalysed by formimidoylglutamate deiminase: G5S35_17145.
5) N-Formyl-L-glutamate <=> L-Glutamate. N-Formyl-L-glutamate + H2O <=> Formate + L-Glutamate (R00525, EC 3.5.1.68). Catalysed by N-formylglutamate deformylase: hutG (G5S35_17140).

Reaction sequence 38
1) L-Valine <=> 3-Methyl-2-oxobutanoic acid. Reaction R01214 (G5S35_28795), as in step 5 of reaction sequence 7.
2) 3-Methyl-2-oxobutanoic acid <=> 2-Dehydropantoate. 5,10-Methylenetetrahydrofolate + 3-Methyl-2-oxobutanoic acid + H2O <=> Tetrahydrofolate + 2-Dehydropantoate (R01226, EC 2.1.2.11). Catalysed by 3-methyl-2-oxobutanoate hydroxymethyltransferase: panB (G5S35_02470).
3) 2-Dehydropantoate <=> (R)-Pantoate. (R)-Pantoate + NADP+ <=> 2-Dehydropantoate + NADPH + H+ (R02472, EC 1.1.1.169). Catalysed by 2-dehydropantoate 2-reductase: panE (G5S35_12190), G5S35_20265, G5S35_21165, G5S35_23250, G5S35_27575, G5S35_27700, G5S35_31795, G5S35_38045.
4) New starting compound: L-Aspartate <=> beta-Alanine. L-Aspartate <=> beta-Alanine + CO2 (R00489, EC 4.1.1.11). Catalysed by aspartate 1-decarboxylase: G5S35_03545.
5) (R)-Pantoate + beta-Alanine <=> Pantothenate. ATP + (R)-Pantoate + beta-Alanine <=> AMP + Diphosphate + Pantothenate (R02473, EC 6.3.2.1). Catalysed by pantoate--beta-alanine ligase: G5S35_03550.

Reaction sequence 39
1) Pantothenate <=> D-4'-Phosphopantothenate. ATP + Pantothenate <=> ADP + D-4'-Phosphopantothenate (R03018, EC 2.7.1.33). Catalysed by type III pantothenate kinase: G5S35_00925.
2) D-4'-Phosphopantothenate <=> (R)-4'-Phosphopantothenoyl-L-cysteine. CTP + D-4'-Phosphopantothenate + L-Cysteine <=> CMP + Diphosphate + (R)-4'-Phosphopantothenoyl-L-cysteine (R04231, EC 6.3.2.5). Catalysed by phosphopantothenoylcysteine decarboxylase / phosphopantothenate---cysteine ligase: coaBC (G5S35_11220).
3) (R)-4'-Phosphopantothenoyl-L-cysteine <=> Pantetheine 4'-phosphate. (R)-4'-Phosphopantothenoyl-L-cysteine <=> Pantetheine 4'-phosphate + CO2 (R03269, EC 4.1.1.36). Catalysed by phosphopantothenoylcysteine decarboxylase / phosphopantothenate---cysteine ligase: coaBC.
4) Pantetheine 4'-phosphate <=> Dephospho-CoA. ATP + Pantetheine 4'-phosphate <=> Diphosphate + Dephospho-CoA (R03035, EC 2.7.7.3). Catalysed by pantetheine-phosphate adenylyltransferase: coaD (G5S35_01450).
5) Dephospho-CoA <=> CoA. ATP + Dephospho-CoA <=> ADP + CoA (R00130, EC 2.7.1.24). Catalysed by dephospho-CoA kinase: G5S35_12540.

Reaction sequence 40
1) Pimeloyl-[acyl-carrier protein] <=> 8-Amino-7-oxononanoate. Pimeloyl-[acyl-carrier protein] + L-Alanine <=> 8-Amino-7-oxononanoate + Acyl-carrier protein + CO2 (R10124, EC 2.3.1.47). Catalysed by 8-amino-7-oxononanoate synthase: bioF (G5S35_10845).
2) New starting compound: Pimeloyl-CoA <=> 8-Amino-7-oxononanoate. Pimeloyl-CoA + L-Alanine <=> 8-Amino-7-oxononanoate + CoA + CO2 (R03210, EC 2.3.1.47). Catalysed by 8-amino-7-oxononanoate synthase: bioF.
3) 8-Amino-7-oxononanoate <=> 7,8-Diaminononanoate. S-Adenosyl-L-methionine + 8-Amino-7-oxononanoate <=> S-Adenosyl-4-methylthio-2-oxobutanoate + 7,8-Diaminononanoate (R03231, EC 2.6.1.62). Catalysed by adenosylmethionine---8-amino-7-oxononanoate aminotransferase: G5S35_10850.
4) 7,8-Diaminononanoate <=> Dethiobiotin. ATP + 7,8-Diaminononanoate + CO2 <=> ADP + Orthophosphate + Dethiobiotin (R03182, EC 6.3.3.3). Catalysed by dethiobiotin synthetase: bioD (G5S35_10840).
5) Dethiobiotin <=> Biotin. Dethiobiotin + Sulfur donor + 2 S-Adenosyl-L-methionine + 2 e- + 2 H+ <=> Biotin + 2 L-Methionine + 2 5'-Deoxyadenosine (R01078, EC 2.8.1.6). Catalysed by biotin synthase: bioB (G5S35_10835).

Reaction sequence 41
1) 3,4-Dihydroxyphenylacetate <=> 2-Hydroxy-5-carboxymethylmuconate semialdehyde. 3,4-Dihydroxyphenylacetate + Oxygen <=> 2-Hydroxy-5-carboxymethylmuconate semialdehyde (R03303, EC 1.13.11.15). Catalysed by 3,4-dihydroxyphenylacetate 2,3-dioxygenase: hpaD (G5S35_21195).
2) 2-Hydroxy-5-carboxymethylmuconate semialdehyde <=> 5-Carboxymethyl-2-hydroxymuconate. 2-Hydroxy-5-carboxymethylmuconate semialdehyde + NAD+ + H2O <=> 5-Carboxymethyl-2-hydroxymuconate + NADH + H+ (R04418, EC 1.2.1.60). Catalysed by 5-carboxymethyl-2-hydroxymuconic-semialdehyde dehydrogenase: hpaE (G5S35_21200).
3) 5-Carboxymethyl-2-hydroxymuconate <=> 5-Carboxy-2-oxohept-3-enedioate (R04379, EC 5.3.3.10). Catalysed by 5-carboxymethyl-2-hydroxymuconate isomerase: G5S35_21190.
4) 5-Carboxy-2-oxohept-3-enedioate <=> 2-Hydroxyhepta-2,4-dienedioate. 5-Carboxy-2-oxohept-3-enedioate <=> 2-Hydroxyhepta-2,4-dienedioate + CO2 (R04380, EC 4.1.1.68). Catalysed by 5-oxopent-3-ene-1,2,5-tricarboxylate decarboxylase / 2-hydroxyhepta-2,4-diene-1,7-dioate isomerase: G5S35_21205, G5S35_21210.
5) 2-Hydroxyhepta-2,4-dienedioate <=> 2-Oxohept-3-enedioate. 2-Oxohept-3-enedioate <=> 2-Hydroxyhepta-2,4-dienedioate (R04134, EC 5.3.3.-). Catalysed by 5-oxopent-3-ene-1,2,5-tricarboxylate decarboxylase / 2-hydroxyhepta-2,4-diene-1,7-dioate isomerase: G5S35_21205, G5S35_21210.

Reaction sequence 42
1) D-Galactonate <=> 2-Dehydro-3-deoxy-D-galactonate. D-Galactonate <=> 2-Dehydro-3-deoxy-D-galactonate + H2O (R03033, EC 4.2.1.6). Catalysed by galactonate dehydratase: dgoD (G5S35_11985).
2) 2-Dehydro-3-deoxy-D-galactonate <=> 2-Dehydro-3-deoxy-6-phospho-D-galactonate. ATP + 2-Dehydro-3-deoxy-D-galactonate <=> ADP + 2-Dehydro-3-deoxy-6-phospho-D-galactonate (R03387, EC 2.7.1.58). Catalysed by 2-dehydro-3-deoxygalactonokinase: G5S35_01735, G5S35_31560.
3) 2-Dehydro-3-deoxy-6-phospho-D-galactonate <=> D-Glyceraldehyde 3-phosphate. 2-Dehydro-3-deoxy-6-phospho-D-galactonate <=> Pyruvate + D-Glyceraldehyde 3-phosphate (R01064, EC 4.1.2.21). Catalysed by 2-dehydro-3-deoxyphosphogalactonate aldolase: G5S35_01740.
4) D-Glyceraldehyde 3-phosphate <=> 3-Phospho-D-glyceroyl phosphate. Reaction R01061 (gap), as in step 5 of reaction sequence 13.
5) 3-Phospho-D-glyceroyl phosphate <=> 3-Phospho-D-glycerate. Reaction R01512 (G5S35_11870), as in step 4 of reaction sequence 13.

Reaction sequence 43
1) L-Arginine <=> N2-Succinyl-L-arginine. Succinyl-CoA + L-Arginine <=> CoA + N2-Succinyl-L-arginine (R00832, EC 2.3.1.109). Catalysed by arginine N-succinyltransferase: astA (G5S35_09015), aruF (G5S35_09020), astA (G5S35_29640).

This pathway is Metabolic pathways - Paraburkholderia tropica.
KEGG pathway ptro01100
